# Cardiolipin Biosynthesis CL(a-13:0/i-12:0/a-13:0/a-25:0)[rac] (SMP0430287)

Organism: Mus musculus
Category: Metabolite Pathway / Metabolic

## Description
Cardiolipin (CL) is an important component of the inner mitochondrial membrane where it constitutes about 20% of the total lipid composition. It is essential for the optimal function of numerous enzymes that are involved in mitochondrial energy metabolism (Wikipedia). Cardiolipin biosynthesis occurs mainly in the mitochondria, but there also exists an alternative synthesis route for CDP-diacylglycerol that takes place in the endoplasmic reticulum. This second route may supplement this pathway. All membrane-localized enzymes are coloured dark green in the image. First, dihydroxyacetone phosphate (or glycerone phosphate) from glycolysis is used by the cytosolic enzyme glycerol-3-phosphate dehydrogenase [NAD(+)] to synthesize sn-glycerol 3-phosphate. Second, the mitochondrial outer membrane enzyme glycerol-3-phosphate acyltransferase esterifies an acyl-group to the sn-1 position of sn-glycerol 3-phosphate to form 1-acyl-sn-glycerol 3-phosphate (lysophosphatidic acid or LPA). Third, the enzyme 1-acyl-sn-glycerol-3-phosphate acyltransferase converts LPA into phosphatidic acid (PA or 1,2-diacyl-sn-glycerol 3-phosphate) by esterifying an acyl-group to the sn-2 position of the glycerol backbone. PA is then transferred to the inner mitochondrial membrane to continue cardiolipin synthesis. Fourth, magnesium-dependent phosphatidate cytidylyltransferase catalyzes the conversion of PA into CDP-diacylglycerol. Fifth, CDP-diacylglycerol--glycerol-3-phosphate 3-phosphatidyltransferase synthesizes phosphatidylglycerophosphate (PGP). Sixth, phosphatidylglycerophosphatase and protein-tyrosine phosphatase dephosphorylates PGP to form phosphatidylglycerol (PG). Last, cardiolipin synthase catalyzes the synthesis of cardiolipin by transferring a phosphatidyl group from a second CDP-diacylglycerol to PG. It requires a divalent metal cation cofactor.

## References
PMID 3027100, PMID 3755721, PMID 3015943, PMID 1721057, PMID 16682971, PMID 16141072